Alternate Carbon Metabolism in an organism or community that the file does not name
Subsystem of target_model_Cluster07_nrps (kaist-sbml/gem), a genome-scale metabolic model of an organism or community that the file does not name. It holds 85 reactions and 135 genes.

- 5-Dehydro-D-gluconate + NADPH + H+ <-> D-Gluconate + NADP+ in the cytoplasm. 5-dehydro-D-gluconate reductase (EC 1.1.1, 1.1.1.69), encoded by XNR_RS04960 or XNR_RS04475 or XNR_RS27235 or XNR_RS24800 or XNR_RS04485.
- D-Gluconate + ATP -> ADP + 6-Phospho-D-gluconate + H+ in the cytoplasm. gluconokinase (EC 2.7.1.12), encoded by XNR_RS25505.
- H2O + Salicin 6-phosphate -> 2-(Hydroxymethyl)phenol + D-Glucose 6-phosphate in the cytoplasm. 6-phospho-beta-glucosidase (EC 3.2.1.86), encoded by XNR_RS21780 or XNR_RS21225.
- D-Glucose 1-phosphate <-> D-Glucose 6-phosphate in the cytoplasm. phosphoglucomutase (EC 5.4.2.2, 5.4.2.5, 5.4.2.8), encoded by XNR_RS27690.
- D-Glucose 6-phosphate + UDPglucose -> alpha,alpha'-Trehalose 6-phosphate + UDP + H+ in the cytoplasm. alpha,alpha-trehalose-phosphate synthase (UDP-forming) (EC 2.4.1.15), encoded by XNR_RS11905.
- H2O + alpha,alpha'-Trehalose 6-phosphate -> Phosphate + Trehalose in the cytoplasm. trehalose-phosphatase (EC 3.1.3.12), encoded by XNR_RS11910.
- Trehalose <-> Maltose in the cytoplasm. maltose trehalose isomerase (EC 5.4.99.16), encoded by XNR_RS05105 or XNR_RS23015 or XNR_RS06910.
- Maltose + Maltotriose -> D-Glucose + Maltotetraose in the cytoplasm. Amylomaltase (maltotriose) (EC 2.4.1.25), encoded by XNR_RS21260.
- Acetyl-CoA + D-Glucose <-> CoA + 6-Acetyl-D-glucose in the cytoplasm. D-glucose O-acetyltransferase (EC 2.3.1.79), encoded by XNR_RS28660.
- D-Glucose <-> D-Fructose in the cytoplasm. xylose isomerase (EC 5.3.1.5), encoded by XNR_RS00950.
- ATP + D-Fructose -> D-Fructose 6-phosphate + ADP + H+ in the cytoplasm. hexokinase (D-fructose:ATP) (EC 2.7.1.1, 2.7.1.4), encoded by XNR_RS03080.
- D-Mannose 6-phosphate <-> D-Fructose 6-phosphate in the cytoplasm. mannose-6-phosphate isomerase (EC 5.3.1.8), encoded by XNR_RS09465.
- Maltose + Maltotetraose -> Maltopentaose + D-Glucose in the cytoplasm. Amylomaltase (maltotetraose) (EC 2.4.1.25), encoded by XNR_RS21260.
- Maltopentaose + Maltose -> Maltohexaose + D-Glucose in the cytoplasm. Amylomaltase (maltopentaose) (EC 2.4.1.25), encoded by XNR_RS21260.
- Maltose + Maltohexaose -> D-Glucose + Maltoheptaose in the cytoplasm. Amylomaltase (maltohexaose) (EC 2.4.1.25), encoded by XNR_RS21260.
- H2O + Maltoheptaose -> Maltohexaose + D-Glucose in the cytoplasm. Maltodextrin glucosidase (maltoheptaose) (EC 3.2.1.20), encoded by XNR_RS27010 or XNR_RS05105 or XNR_RS23015 or XNR_RS06910.
- Maltohexaose + H2O -> D-Glucose + Maltopentaose in the cytoplasm. Maltodextrin glucosidase (maltohexaose) (EC 3.2.1.20), encoded by XNR_RS27010 or XNR_RS05105 or XNR_RS23015 or XNR_RS06910.
- H2O + Maltopentaose -> D-Glucose + Maltotetraose in the cytoplasm. Maltodextrin glucosidase (maltopentaose) (EC 3.2.1.20, 3.2.1.74), encoded by XNR_RS27010 or XNR_RS05105 or XNR_RS23015 or XNR_RS06910.
- H2O + Maltotetraose -> Maltotriose + D-Glucose in the cytoplasm. Maltodextrin glucosidase (maltotetraose), encoded by XNR_RS27010 or XNR_RS05105 or XNR_RS23015 or XNR_RS06910.
- H2O + Maltotriose -> Maltose + D-Glucose in the cytoplasm. Maltodextrin glucosidase (maltotriose) (EC 3.2.1.20), encoded by XNR_RS27010 or XNR_RS05105 or XNR_RS23015 or XNR_RS06910.
- Maltose + H2O -> 2 D-Glucose in the cytoplasm. alpha-glucosidase (EC 3.2.1.20), encoded by XNR_RS27010 or XNR_RS05105 or XNR_RS23015 or XNR_RS06910.
- Maltose + Acetyl-CoA <-> Acetyl-maltose + CoA in the cytoplasm. maltose O-acetyltransferase (EC 2.3.1.79), encoded by XNR_RS28660.
- Maltopentaose + Phosphate <-> D-Glucose 1-phosphate + Maltotetraose in the cytoplasm. Maltodextrin phosphorylase (maltopentaose) (EC 2.4.1.1), encoded by XNR_RS06895.
- Phosphate + Maltohexaose <-> Maltopentaose + D-Glucose 1-phosphate in the cytoplasm. Maltodextrin phosphorylase (maltohexaose) (EC 2.4.1.1), encoded by XNR_RS06895.
- Phosphate + Maltoheptaose <-> D-Glucose 1-phosphate + Maltohexaose in the cytoplasm. Maltodextrin phosphorylase (maltoheptaose) (EC 2.4.1.1), encoded by XNR_RS06895.
- UDPglucose + alpha-D-Galactose 1-phosphate <-> D-Glucose 1-phosphate + UDPgalactose in the cytoplasm. UDPglucose--hexose-1-phosphate uridylyltransferase (EC 2.7.7.12), encoded by XNR_RS10310.
- UDPglucose <-> UDPgalactose in the cytoplasm. UDPglucose 4-epimerase (EC 5.1.3.2), encoded by XNR_RS09310 or XNR_RS10305 or XNR_RS12140 or XNR_RS17465.
- 1,4-alpha-D-glucan -> Maltohexaose in the extracellular. alpha-amylase, encoded by XNR_RS23030.
- Maltohexaose + H2O -> D-Glucose + Maltopentaose in the extracellular. Maltodextrin glucosidase (maltohexaose), encoded by SCO7019 or XNR_RS23025.
- Maltopentaose + H2O -> Maltotetraose + D-Glucose in the extracellular. Maltodextrin glucosidase (maltopentaose), encoded by SCO7019 or XNR_RS23025.
- Maltotetraose + H2O -> Maltotriose + D-Glucose in the extracellular. Maltodextrin glucosidase (maltotetraose), encoded by SCO7019 or XNR_RS23025.
- Maltotriose + H2O -> D-Glucose + Maltose in the extracellular. Maltodextrin glucosidase (maltotriose) (EC 3.2.1.20), encoded by SCO7019 or XNR_RS23025.
- H2O + N-acetylmuramate 6-phosphate -> N-Acetyl-D-glucosamine 6-phosphate + D-Lactate in the cytoplasm. N-acetylmuramate 6-phosphate hydrolase (EC 4.2.1.126), encoded by XNR_RS11835.
- N-Acetyl-D-glucosamine 6-phosphate + H2O -> D-Glucosamine 6-phosphate + Acetate in the cytoplasm. N-acetylglucosamine-6-phosphate deacetylase (EC 3.5.1.25), encoded by XNR_RS11950.
- D-Glucosamine 6-phosphate + H2O -> Ammonium + D-Fructose 6-phosphate in the cytoplasm. glucosamine-6-phosphate deaminase (EC 3.5.99.6), encoded by XNR_RS07790.
- H+ + D-Glyceraldehyde + NADH <-> Glycerol + NAD+ in the cytoplasm. alcohol dehydrogenase (glycerol) (EC 1.1.1.21, 1.1.1.72), encoded by XNR_RS19970 or XNR_RS28285 or XNR_RS20955 or XNR_RS15390 or XNR_RS27770 or XNR_RS27780 or XNR_RS07630.
- D-Glyceraldehyde + H+ + NADPH <-> NADP+ + Glycerol in the cytoplasm. alcohol dehydrogenase (glycerol, NADP) (EC 1.1.1.2, 1.1.1.21, 1.1.1.372), encoded by XNR_RS19970 or XNR_RS27770.
- Glycerol + NAD+ -> Dihydroxyacetone + H+ + NADH in the cytoplasm. Glycerol dehydrogenase (EC 1.1.1.6), encoded by XNR_RS01355.
- ATP + Dihydroxyacetone -> Dihydroxyacetone phosphate + H+ + ADP in the cytoplasm. dihydroxyacetone kinase (EC 2.7.1.29), encoded by XNR_RS23165.
- NADP+ + Glycerol 3-phosphate <-> H+ + Dihydroxyacetone phosphate + NADPH in the cytoplasm. glycerol-3-phosphate dehydrogenase (NADP) (EC 1.1.1.94), encoded by XNR_RS06195.
- D-Tagatose 1,6-biphosphate <-> Glyceraldehyde 3-phosphate + Dihydroxyacetone phosphate in the cytoplasm. Tagatose-bisphosphate aldolase (EC 4.1.2.40), encoded by SCO5848 and XNR_RS11970.
- Glycerol + ATP -> Glycerol 3-phosphate + ADP + H+ in the cytoplasm. glycerol kinase (EC 2.7.1.30), encoded by XNR_RS28530 or XNR_RS25615 or XNR_RS28530 or XNR_RS25615.
- NAD+ + H2O + Formaldehyde -> NADH + 2 H+ + Formate in the cytoplasm. aldehyde dehydrogenase (formaldehyde, NAD) (EC 1.2.1.46), encoded by XNR_RS27295 or XNR_RS12005 or XNR_RS04530 or XNR_RS04500.
- Formate + NAD+ -> CO2 + NADH in the cytoplasm. formate dehydrogenase (EC 1.2.1.2), encoded by XNR_RS00575 or XNR_RS24160.
- Formyl-CoA + Oxalate <-> Formate + Oxalyl-CoA in the cytoplasm. Formyl-CoA Transferase (EC 2.8.3.16), encoded by XNR_RS22650 or XNR_RS01480 or XNR_RS24000.
- H+ + Oxalyl-CoA -> CO2 + Formyl-CoA in the cytoplasm. Oxalyl-CoA decarboxylase (EC 4.1.1.8), encoded by XNR_RS03160 or XNR_RS06545 or XNR_RS03295.
- Phenylacetaldehyde + NAD+ + H2O -> Phenylacetic acid + NADH + 2 H+ in the cytoplasm. aldehyde dehydrogenase (phenylacetaldehyde, NAD), encoded by XNR_RS19230 or XNR_RS05885 or XNR_RS07370 or XNR_RS05850 or XNR_RS01790 or XNR_RS16955 or XNR_RS25875 or XNR_RS19845 or XNR_RS23090 or XNR_RS00745 or XNR_RS18910 or XNR_RS20990 or XNR_RS01500 or XNR_RS05790.
- ATP + CoA + Phenylacetic acid -> Phenylacetyl-CoA + AMP + Diphosphate in the cytoplasm. phenylacetate-CoA ligase (EC 6.2.1.30), encoded by XNR_RS10700.
- H+ + NADPH + O2 + Phenylacetyl-CoA -> NADP+ + Ring 1,2-epoxyphenylacetyl-CoA + H2O in the cytoplasm. ring 1,2-phenylacetyl-CoA epoxidase (NADPH), encoded by XNR_RS29180 and XNR_RS10730 and XNR_RS10735 and XNR_RS10740 and XNR_RS29170 and XNR_RS29165 and XNR_RS10745 and XNR_RS29160 and XNR_RS10750.
- Ring 1,2-epoxyphenylacetyl-CoA <-> 2-oxepin-2(3H)-ylideneacetyl-CoA in the cytoplasm. ring 1,2-epoxyphenylacetyl-CoA isomerase (oxepin-CoA forming), encoded by XNR_RS08230 or XNR_RS06840.
- Phenylacetyl-CoA + H2O -> H+ + CoA + Phenylacetic acid in the cytoplasm. phenylacetyl-CoA thioesterase, encoded by XNR_RS10705.
- 2 H+ + Allantoate + 2 H2O -> CO2 + (-)-Ureidoglycolate + 2 Ammonium in the cytoplasm. allantoate amidohydrolase (EC 3.5.3.9), encoded by XNR_RS09770.
- H2O + Cellobiose -> 2 D-Glucose in the cytoplasm. b-glucosidase (cellobiose), encoded by XNR_RS22325 or XNR_RS00770 or XNR_RS27820 or XNR_RS09785 or XNR_RS20640 or XNR_RS27820 or XNR_RS09785 or XNR_RS20640 or XNR_RS22325 or XNR_RS22325 or XNR_RS00770.
- H2O + N,N'-diacetylchitobiose -> 2 N-Acetyl-D-glucosamine in the cytoplasm. diacetylchitobiose hydrolase, encoded by XNR_RS07795 or XNR_RS20930 or XNR_RS09105.
- 2-Dehydro-3-deoxy-D-gluconate + ATP -> 2-Dehydro-3-deoxy-D-gluconate 6-phosphate + H+ + ADP in the cytoplasm. 2-dehydro-3-deoxygluconokinase (EC 2.7.1.178, 2.7.1.45), encoded by XNR_RS20145 or XNR_RS20145.
- ATP + Deoxyribose -> 2-Deoxy-D-ribose 5-phosphate + H+ + ADP in the cytoplasm. Deoxyribokinase (EC 2.7.1.15), encoded by XNR_RS01830.
- 2-Deoxy-D-ribose 5-phosphate -> Acetaldehyde + Glyceraldehyde 3-phosphate in the cytoplasm. deoxyribose-phosphate aldolase (EC 4.1.2.4), encoded by XNR_RS19850.
- H2O + Acetaldehyde + NAD+ -> 2 H+ + NADH + Acetate in the cytoplasm. aldehyde dehydrogenase (acetaldehyde, NAD) (EC 1.2.1.3, 1.2.1.5), encoded by XNR_RS19230 or XNR_RS05885 or XNR_RS07370 or XNR_RS05850 or XNR_RS01790 or XNR_RS16955 or XNR_RS25875 or XNR_RS19845 or XNR_RS23090 or XNR_RS00745 or XNR_RS18910 or XNR_RS20990 or XNR_RS01500 or XNR_RS05790 or XNR_RS19230 or XNR_RS05885 or XNR_RS07370 or XNR_RS05850 or XNR_RS01790 or XNR_RS16955 or XNR_RS25875 or XNR_RS19845 or XNR_RS23090 or XNR_RS00745 or XNR_RS18910 or XNR_RS20990 or XNR_RS01500 or XNR_RS05790 or XNR_RS19230 or XNR_RS05885 or XNR_RS07370 or XNR_RS05850 or XNR_RS01790 or XNR_RS16955 or XNR_RS25875 or XNR_RS19845 or XNR_RS23090 or XNR_RS00745 or XNR_RS18910 or XNR_RS20990 or XNR_RS01500 or XNR_RS05790.
- 2-Deoxy-D-ribose 1-phosphate <-> 2-Deoxy-D-ribose 5-phosphate in the cytoplasm. phosphopentomutase 2 (deoxyribose) (EC 5.4.2.7), encoded by XNR_RS27690.
- D-tartrate -> H2O + Oxaloacetate in the cytoplasm. D(-)-tartrate dehydratase (EC 4.2.1.81), encoded by XNR_RS20465.
- ATP + D-Fructose 1-phosphate -> H+ + D-Fructose 1,6-bisphosphate + ADP in the cytoplasm. fructose-1-phosphate kinase (EC 2.7.1.56), encoded by XNR_RS11965 or XNR_RS00135.
- D-Galactonate -> 2-Dehydro-3-deoxy-D-galactonate + H2O in the cytoplasm. galactonate dehydratase (EC 4.2.1.140, 4.2.1.6), encoded by XNR_RS28350.
- ATP + D-Galactose <-> H+ + ADP + alpha-D-Galactose 1-phosphate in the cytoplasm. galactokinase (EC 2.7.1.6), encoded by XNR_RS10300.
- H2O + NAD+ + D-Glyceraldehyde <-> (R)-Glycerate + 2 H+ + NADH in the cytoplasm. D-Glyceraldehyde dehydrogenase (EC 1.2.1.3), encoded by XNR_RS19230 or XNR_RS05885 or XNR_RS07370 or XNR_RS05850 or XNR_RS01790 or XNR_RS16955 or XNR_RS25875 or XNR_RS19845 or XNR_RS23090 or XNR_RS00745 or XNR_RS18910 or XNR_RS20990 or XNR_RS01500 or XNR_RS05790 or XNR_RS19230 or XNR_RS05885 or XNR_RS07370 or XNR_RS05850 or XNR_RS01790 or XNR_RS16955 or XNR_RS25875 or XNR_RS19845 or XNR_RS23090 or XNR_RS00745 or XNR_RS18910 or XNR_RS20990 or XNR_RS01500 or XNR_RS05790 or XNR_RS19230 or XNR_RS05885 or XNR_RS07370 or XNR_RS05850 or XNR_RS01790 or XNR_RS16955 or XNR_RS25875 or XNR_RS19845 or XNR_RS23090 or XNR_RS00745 or XNR_RS18910 or XNR_RS20990 or XNR_RS01500 or XNR_RS05790.
- H+ + 2-Hydroxy-3-oxopropanoate + NADH <-> NAD+ + (R)-Glycerate in the cytoplasm. tartronate semialdehyde reductase (EC 1.1.1, 1.1.1.60), encoded by XNR_RS03150 or XNR_RS00730.
- O2 + Glycolate -> Hydrogen peroxide + Glyoxylate in the cytoplasm. Glycolate oxidase (EC 1.1.3.15), encoded by XNR_RS08925 or XNR_RS28905.
- Menaquinone 9 + Glycolate -> Menaquinol 9 + Glyoxylate in the cytoplasm. Glycolate oxidase, encoded by XNR_RS08925 or XNR_RS28905.
- Hydroxypyruvate <-> 2-Hydroxy-3-oxopropanoate in the cytoplasm. hydroxypyruvate isomerase (EC 5.3.1.22), encoded by XNR_RS03145.
- L-Lactaldehyde + NAD+ + H2O -> L-Lactate + NADH + 2 H+ in the cytoplasm. lactaldehyde dehydrogenase (EC 1.2.1.22), encoded by XNR_RS19230 or XNR_RS05885 or XNR_RS07370 or XNR_RS05850 or XNR_RS01790 or XNR_RS16955 or XNR_RS25875 or XNR_RS19845 or XNR_RS23090 or XNR_RS00745 or XNR_RS18910 or XNR_RS20990 or XNR_RS01500 or XNR_RS05790.
- Maltoheptaose + H2O -> Maltohexaose + D-Glucose in the extracellular. Maltodextrin glucosidase (maltoheptaose), encoded by SCO7019 or XNR_RS23025.
- 3-oxo-5,6-dehydrosuberyl-CoA + CoA -> 2,3-dehydroadipyl-CoA + Acetyl-CoA in the cytoplasm. 3-oxo-5,6-dehydrosuberyl-CoA thiolase (EC 2.3.1.223), encoded by (XNR_RS08230 and XNR_RS06840 and XNR_RS09855 and XNR_RS03775 and XNR_RS10715 and XNR_RS07130 and XNR_RS17755 and XNR_RS01060 and XNR_RS01470) or XNR_RS09855 or XNR_RS03775 or XNR_RS10715 or XNR_RS07130 or XNR_RS17755 or XNR_RS01060 or XNR_RS01470 or XNR_RS09855 or XNR_RS03775 or XNR_RS10715 or XNR_RS07130 or XNR_RS01060 or XNR_RS01470.
- 2,3-dehydroadipyl-CoA + H2O <-> (3S)-3-Hydroxyadipyl-CoA in the cytoplasm. 2,3-dehydroadipyl-CoA hydratase (EC 4.2.1.17), encoded by XNR_RS25980 or XNR_RS07200 or XNR_RS01465 or XNR_RS03780 or XNR_RS02235.
- NAD+ + (3S)-3-Hydroxyadipyl-CoA <-> 3-Oxoadipyl-CoA + H+ + NADH in the cytoplasm. 3-hydroxyadipyl-CoA dehydrogenase (NAD+) (EC 1.1.1.157, 1.1.1.35), encoded by XNR_RS25980 or XNR_RS07200 or XNR_RS01465 or XNR_RS01080 or XNR_RS02235 or XNR_RS10725 or XNR_RS25980 or XNR_RS07200 or XNR_RS01465 or XNR_RS01080 or XNR_RS03780 or XNR_RS02235 or XNR_RS10725.
- 3-Oxoadipyl-CoA + CoA -> Acetyl-CoA + Succinyl-CoA in the cytoplasm. 3-oxoadipyl-CoA thiolase (EC 2.3.1.16, 2.3.1.174), encoded by XNR_RS09855 or XNR_RS03775 or XNR_RS10715 or XNR_RS07130 or XNR_RS17755 or XNR_RS01060 or XNR_RS01470 or XNR_RS09855 or XNR_RS03775 or XNR_RS10715 or XNR_RS07130 or XNR_RS17755 or XNR_RS01060 or XNR_RS01470.
- D-Tagatose 6-phosphate + ATP -> H+ + ADP + D-Tagatose 1,6-biphosphate in the cytoplasm. Phosphofructokinase (EC 2.7.1.11, 2.7.1.144, 2.7.1.56), encoded by XNR_RS27740 or XNR_RS06970 or XNR_RS27740 or XNR_RS06970.
- D-Mannose 1-phosphate <-> D-Mannose 6-phosphate in the cytoplasm. phosphomannomutase (EC 5.4.2.8), encoded by XNR_RS09485 or XNR_RS27055 or XNR_RS09545.
- alpha-D-Ribose 1-phosphate <-> alpha-D-Ribose 5-phosphate in the cytoplasm. phosphopentomutase (EC 5.4.2, 5.4.2.2, 5.4.2.7), encoded by XNR_RS27690.
- ATP + D-Ribose -> alpha-D-Ribose 5-phosphate + ADP + H+ in the cytoplasm. ribokinase (EC 2.7.1.15), encoded by XNR_RS01830.
- Sucrose + H2O -> D-Glucose + D-Fructose in the cytoplasm. sucrose hydrolyzing enzyme (EC 2.4.1.10, 2.4.1.4, 2.4.1.9), encoded by XNR_RS27010 or XNR_RS05105 or XNR_RS23015 or XNR_RS06910.
- Taurine + O2 + 2-Oxoglutarate -> Sulfite + H+ + Aminoacetaldehyde + Succinate + CO2 in the cytoplasm. Taurine dioxygenase (EC 1.14.11.17), encoded by XNR_RS27700.
- D-Xylose <-> D-Xylulose in the cytoplasm. xylose isomerase (EC 5.3.1.5), encoded by XNR_RS00950.
- ATP + D-Xylulose -> H+ + ADP + D-Xylulose 5-phosphate in the cytoplasm. xylulokinase (EC 2.7.1.17), encoded by XNR_RS22150 or XNR_RS00955.
- ATP + Propionate (n-C3:0) + CoA -> Diphosphate + Propanoyl-CoA + AMP in the cytoplasm. acetyl-CoA synthase (propionate) (EC 6.2.1.17), encoded by XNR_RS03175 or XNR_RS22765 or XNR_RS13480 or XNR_RS27015.
- Phosphate + Propanoyl-CoA -> CoA + Propanoyl phosphate in the cytoplasm. Phosphate acetyltransferase (EC 2.3.1.222, 2.3.1.8), encoded by XNR_RS06975.
- Propanoyl phosphate + ADP <-> ATP + Propionate (n-C3:0) in the cytoplasm. Propionate kinase (EC 2.7.2.15), encoded by XNR_RS06980.

Genes: XNR_RS09855, XNR_RS03775, XNR_RS10715, XNR_RS07130, XNR_RS17755, XNR_RS01060, XNR_RS01470, XNR_RS04960, XNR_RS04475, XNR_RS27235, XNR_RS24800, XNR_RS04485, XNR_RS21780, XNR_RS21225, XNR_RS23030, XNR_RS11835, XNR_RS03175, XNR_RS22765, XNR_RS13480, XNR_RS27015, XNR_RS11950, XNR_RS19970, XNR_RS28285, XNR_RS20955, XNR_RS15390, XNR_RS27770, XNR_RS27780, XNR_RS07630, XNR_RS27295, XNR_RS12005, XNR_RS04530, XNR_RS04500, XNR_RS19230, XNR_RS05885, XNR_RS07370, XNR_RS05850, XNR_RS01790, XNR_RS16955, XNR_RS25875, XNR_RS19845, XNR_RS23090, XNR_RS00745, XNR_RS18910, XNR_RS20990, XNR_RS01500, XNR_RS05790, XNR_RS09770, XNR_RS21260, XNR_RS22325, XNR_RS00770, XNR_RS27820, XNR_RS09785, XNR_RS20640, XNR_RS07795, XNR_RS20930, XNR_RS09105, XNR_RS20145, XNR_RS25980, XNR_RS07200, XNR_RS01465, XNR_RS03780, XNR_RS02235, XNR_RS23165, XNR_RS01830, XNR_RS19850, XNR_RS20465, XNR_RS00575, XNR_RS24160, XNR_RS22650, XNR_RS01480, XNR_RS24000, XNR_RS11965, XNR_RS00135, XNR_RS06195, XNR_RS07790, XNR_RS28350, XNR_RS10300, XNR_RS28660, XNR_RS01355, XNR_RS08925, XNR_RS28905, XNR_RS28530, XNR_RS25615, XNR_RS25505, XNR_RS01080, XNR_RS10725, XNR_RS03080, XNR_RS03145, XNR_RS27010, XNR_RS05105, XNR_RS23015, XNR_RS06910, XNR_RS09465, SCO7019, XNR_RS23025, XNR_RS06895, XNR_RS03160, XNR_RS06545, XNR_RS03295, XNR_RS08230, XNR_RS06840, XNR_RS29180, XNR_RS10730, XNR_RS10735, XNR_RS10740, XNR_RS29170, XNR_RS29165, XNR_RS10745, XNR_RS29160, XNR_RS10750, XNR_RS10700, XNR_RS10705, XNR_RS27740, XNR_RS06970, XNR_RS27690, XNR_RS09485, XNR_RS27055, XNR_RS09545, XNR_RS06980, XNR_RS06975, XNR_RS27700, SCO5848, XNR_RS11970, XNR_RS11910, XNR_RS11905, XNR_RS03150, XNR_RS00730, XNR_RS09310, XNR_RS10305, XNR_RS12140, XNR_RS17465, XNR_RS10310, XNR_RS00950, XNR_RS22150, XNR_RS00955